soybeangeorge (diCenzo-Lab/011_2023_Soybean_FBA): cyanate degradation
Organism: an organism or community that the file does not name
4 reactions and 1 gene.
The model file names no subsystems; reactions are grouped by the subsystem or pathway that their identifiers have in BiGG, VMH, KEGG or MetaCyc, so a group may be only a fragment of its pathway.

1. cyanase
   H+ + hydrogen carbonate + cyanate → CO2 + carbamate  (cytosol)
   Genes: GN7V-49944

2. Carbonic acid hydro-lyase
   H+ + hydrogen carbonate ⇌ CO2 + H2O  (cytosol)

3. Carbonic acid hydro-lyase
   H+ + hydrogen carbonate ⇌ CO2 + H2O  (mitochondrion)

4. Carbonic acid hydro-lyase
   H+ + hydrogen carbonate ⇌ CARBON-DIOXIDE p + H2O  (plastid)